Aminobenzoate degradation in Burkholderia cepacia GG4
Subsystem of AGORA2 Burkholderia cepacia GG4, a genome-scale metabolic model of Burkholderia cepacia GG4, version 2.01. It holds 3 reactions and 6 genes.

reaction | equation | compartment | EC | gene rule | PMID
4HBZCL: 4 hydroxybenzoate carboxy lyase phenol forming | 4-hydroxybenzoate + H+ <-> CO2 + Phenol | cytosol | - | g.23290.CDS.1510 or g.23290.CDS.4904 | -
4NTPPH2: 4-Nitrophenyl phosphate phosphohydrolase | 4-nitrophenyl phosphate(2-) + H2O -> H+ + phosphate + 4-Hydroxynitrobenzene, p-Nitrophenol | cytosol | 3.1.3.1, 3.1.3.2, 3.1.3.41 | g.23290.CDS.2743 or g.23290.CDS.5652 or g.23290.CDS.5587 | -
BZAMAH: Acylamide aminohydrolase | Benzamide + H2O -> benzoate + Ammonium | cytosol | 3.5.1.4 | g.23290.CDS.2859 | -

Genes: g.23290.CDS.1510, g.23290.CDS.4904, g.23290.CDS.2743, g.23290.CDS.5652, g.23290.CDS.5587, g.23290.CDS.2859